Path2Models BMID000000141069: Caprolactam degradation
Organism: Salmonella enterica subsp. arizonae serovar 62:z4,z23:- str. RSK2980
2 reactions and 2 genes.
The model assigns no subsystems; reactions are grouped by the KEGG pathway of their KEGG reaction, so a group may be only a fragment of its pathway. Arrows are two-way because the pipeline did not curate directions.

- H(+) + NADH(2-) + 3-oxoadipyl-CoA(5-) <-> 3-hydroxyadipyl-CoA + NAD(+) in the intracellular. (S)-3-hydroxyacyl-CoA:NAD+ oxidoreductase (EC 1.1.1.157, 1.1.1.35), encoded by SARI_00511 or SARI_03676. KEGG R06941.
- H2O + 2,3-didehydroadipoyl-CoA <-> 3-hydroxyadipyl-CoA in the intracellular. (3S)-3-hydroxyacyl-CoA hydro-lyase (EC 4.2.1.17), encoded by SARI_00511 or SARI_03676. KEGG R06942.